# Microbial metabolism in diverse environments - Pseudomonas fluorescens SBW25 (part 2 of 3)
KEGG pathway pfs01120
Organism: Pseudomonas fluorescens SBW25 (Prokaryotes > Bacteria > other Gammaproteobacteria > Pseudomonas)
Derived from the reference map by orthology, which does not show that the pathway is active here.

## Further reactions
  Oxaloacetate + Acetyl-CoA <=> Citrate. Citrate + CoA <=> Acetyl-CoA + H2O + Oxaloacetate (R00351, EC 2.3.3.1, 2.3.3.5). Catalysed by citrate synthase: gltA (PFLU_1815); 2-methylcitrate synthase: PFLU_4631.
  Isocitrate <=> Oxalosuccinate. Isocitrate + NADP+ <=> Oxalosuccinate + NADPH + H+ (R01899, EC 1.1.1.42). Catalysed by isocitrate dehydrogenase: PFLU_3808, PFLU_3809.
  Oxalosuccinate <=> 2-Oxoglutarate. Oxalosuccinate <=> 2-Oxoglutarate + CO2 (R00268, EC 1.1.1.42). Catalysed by isocitrate dehydrogenase: PFLU_3808, PFLU_3809.
  2-Oxoglutarate <=> L-Glutamate. L-Glutamate + NADP+ + H2O <=> 2-Oxoglutarate + Ammonia + NADPH + H+ (R00248, EC 1.4.1.13, 1.4.1.4). Catalysed by glutamate dehydrogenase (NADP+): gdhA (PFLU_5326); glutamate synthase (NADPH) large chain: gltB (PFLU_0414); glutamate synthase (NADPH) small chain: gltD (PFLU_0415).
  trans-Cinnamate <=> cis-3-(3-Carboxyethenyl)-3,5-cyclohexadiene-1,2-diol. trans-Cinnamate + Oxygen + NADH + H+ <=> cis-3-(3-Carboxyethenyl)-3,5-cyclohexadiene-1,2-diol + NAD+ (R06783, EC 1.14.12.19). Catalysed by 3-phenylpropionate/trans-cinnamate dioxygenase ferredoxin reductase component: PFLU_2392; 3-phenylpropionate/trans-cinnamate dioxygenase ferredoxin component: PFLU_2391.
  trans-3-Hydroxycinnamate <=> trans-2,3-Dihydroxycinnamate. trans-3-Hydroxycinnamate + Oxygen + NADH + H+ <=> trans-2,3-Dihydroxycinnamate + H2O + NAD+ (R06787, EC 1.14.13.127). Catalysed by 3-(3-hydroxy-phenyl)propionate hydroxylase: PFLU_3081, PFLU_4110.
  p-Tolualdehyde <=> Toluate. p-Tolualdehyde + NADP+ + H2O <=> Toluate + NADPH + H+ (R05289, EC 1.2.1.28). Catalysed by benzaldehyde dehydrogenase (NAD): PFLU_3306.
  2-Methylbenzaldehyde <=> o-Toluate. 2-Methylbenzaldehyde + NADP+ + H2O <=> o-Toluate + NADPH + H+ (R05663, EC 1.2.1.28). Catalysed by benzaldehyde dehydrogenase (NAD): PFLU_3306.
  3-Methylbenzaldehyde <=> m-Methylbenzoate. 3-Methylbenzaldehyde + NADP+ + H2O <=> m-Methylbenzoate + NADPH + H+ (R05664, EC 1.2.1.28). Catalysed by benzaldehyde dehydrogenase (NAD): PFLU_3306.
  5-Carboxy-2-pentenoyl-CoA <=> (3S)-3-Hydroxyadipyl-CoA. 5-Carboxy-2-pentenoyl-CoA + H2O <=> (3S)-3-Hydroxyadipyl-CoA (R06942, EC 4.2.1.17). Catalysed by enoyl-CoA hydratase: PFLU_3030; 3-hydroxyacyl-CoA dehydrogenase / enoyl-CoA hydratase / 3-hydroxybutyryl-CoA epimerase: PFLU_4661; 3-hydroxyacyl-CoA dehydrogenase / enoyl-CoA hydratase / 3-hydroxybutyryl-CoA epimerase / enoyl-CoA isomerase: fadB.
  (3S)-3-Hydroxyadipyl-CoA <=> 3-Oxoadipyl-CoA. (3S)-3-Hydroxyadipyl-CoA + NAD+ <=> 3-Oxoadipyl-CoA + NADH + H+ (R06941, EC 1.1.1.35). Catalysed by 3-hydroxyacyl-CoA dehydrogenase / enoyl-CoA hydratase / 3-hydroxybutyryl-CoA epimerase: PFLU_4661; 3-hydroxyacyl-CoA dehydrogenase / enoyl-CoA hydratase / 3-hydroxybutyryl-CoA epimerase / enoyl-CoA isomerase: fadB.
  3-Oxoadipyl-CoA <=> Succinyl-CoA. Succinyl-CoA + Acetyl-CoA <=> CoA + 3-Oxoadipyl-CoA (R00829, EC 2.3.1.16, 2.3.1.174). Catalysed by acetyl-CoA acyltransferase: faoB, PFLU_4316; 3-oxoadipyl-CoA thiolase: pcaF (PFLU_1365).
  Acetyl phosphate <=> Acetyl-CoA. Acetyl-CoA + Orthophosphate <=> CoA + Acetyl phosphate (R00230, EC 2.3.1.8). Catalysed by phosphate acetyltransferase: pta (PFLU_0763).
  Acetate <=> Acetyl-CoA. ATP + Acetate + CoA <=> AMP + Diphosphate + Acetyl-CoA (R00235, EC 6.2.1.1). Catalysed by acetyl-CoA synthetase: PFLU_2290, PFLU_3213, PFLU_4766, PFLU_5244.
  10-Formyltetrahydrofolate <=> 5,10-Methenyltetrahydrofolate. 5,10-Methenyltetrahydrofolate + H2O <=> 10-Formyltetrahydrofolate + H+ (R01655, EC 3.5.4.9). Catalysed by methylenetetrahydrofolate dehydrogenase (NADP+) / methenyltetrahydrofolate cyclohydrolase: folD (PFLU_2320), PFLU_2328, PFLU_3931.
  5,10-Methenyltetrahydrofolate <=> 5,10-Methylenetetrahydrofolate. 5,10-Methylenetetrahydrofolate + NADP+ <=> 5,10-Methenyltetrahydrofolate + NADPH (R01220, EC 1.5.1.5). Catalysed by methylenetetrahydrofolate dehydrogenase (NADP+) / methenyltetrahydrofolate cyclohydrolase: folD, PFLU_2328, PFLU_3931.
  5,10-Methylenetetrahydrofolate <=> 5-Methyltetrahydrofolate. 5-Methyltetrahydrofolate + NAD+ <=> 5,10-Methylenetetrahydrofolate + NADH + H+ (R07168, EC 1.5.1.54). Catalysed by methylenetetrahydrofolate reductase (NADH): metF (PFLU_5721).
  5-Aminopentanal <=> 5-Aminopentanoate. 5-Aminopentanal + NAD+ + H2O <=> 5-Aminopentanoate + NADH + H+ (R12215, EC 1.2.1.19). Catalysed by aminobutyraldehyde dehydrogenase: PFLU_1209, PFLU_1214.
  D-Galactonate <=> 2-Dehydro-3-deoxy-D-galactonate. D-Galactonate <=> 2-Dehydro-3-deoxy-D-galactonate + H2O (R03033, EC 4.2.1.6). Catalysed by galactonate dehydratase: dgoD (PFLU_0032).
  2-Dehydro-3-deoxy-D-gluconate <=> 2-Dehydro-3-deoxy-6-phospho-D-gluconate. ATP + 2-Dehydro-3-deoxy-D-gluconate <=> ADP + 2-Dehydro-3-deoxy-6-phospho-D-gluconate (R01541, EC 2.7.1.45). Catalysed by 2-dehydro-3-deoxygluconokinase: PFLU_2624.
  3-Oxopropanoate <=> Acetyl-CoA. 3-Oxopropanoate + CoA + NAD+ <=> Acetyl-CoA + CO2 + NADH + H+ (R00705, EC 1.2.1.18, 1.2.1.27). Catalysed by malonate-semialdehyde dehydrogenase (acetylating) / methylmalonate-semialdehyde dehydrogenase: mmsA (PFLU_0676), mmsA (PFLU_2292), PFLU_5203.
  3-Oxopropanoate <=> Acetyl-CoA. 3-Oxopropanoate + CoA + NADP+ <=> Acetyl-CoA + CO2 + NADPH + H+ (R00706, EC 1.2.1.18). Catalysed by malonate-semialdehyde dehydrogenase (acetylating) / methylmalonate-semialdehyde dehydrogenase: mmsA, PFLU_5203.
  Oxaloacetate <=> Phosphoenolpyruvate. ATP + Oxaloacetate <=> ADP + Phosphoenolpyruvate + CO2 (R00341, EC 4.1.1.49). Catalysed by phosphoenolpyruvate carboxykinase (ATP): pckA (PFLU_0267).
  (S)-Malate <=> Pyruvate + CO2. (S)-Malate + NADP+ <=> Pyruvate + CO2 + NADPH + H+ (R00216, EC 1.1.1.40). Catalysed by malate dehydrogenase (oxaloacetate-decarboxylating)(NADP+): PFLU_0405.
  Benzaldehyde <=> Benzoate. Benzaldehyde + NAD+ + H2O <=> Benzoate + NADH + H+ (R01419, EC 1.2.1.28). Catalysed by benzaldehyde dehydrogenase (NAD): PFLU_3306.
  Nitrite <=> Ammonia. Ammonia + 3 NAD+ + 2 H2O <=> Nitrite + 3 NADH + 3 H+ (R00787, EC 1.7.1.15). Catalysed by nitrite reductase (NADH) large subunit: PFLU_3425; nitrite reductase (NADH) small subunit: PFLU_3424.
  Thiosulfate <=> Tetrathionate. 2 Thiosulfate + 2 Ferricytochrome c <=> Tetrathionate + 2 Ferrocytochrome c (R00029, EC 1.8.2.2). Catalysed by thiosulfate dehydrogenase: PFLU_2981.
  Acetaldehyde <=> Acetate. Acetaldehyde + NAD+ + H2O <=> Acetate + NADH + H+ (R00710, EC 1.2.1.3). Catalysed by aldehyde dehydrogenase (NAD+): PFLU_4056, PFLU_4112.
  Acetaldehyde <=> Acetate. Acetaldehyde + NADP+ + H2O <=> Acetate + NADPH + H+ (R00711, EC 1.2.1.-). Catalysed by aldehyde dehydrogenase: PFLU_5441.
  Glycolate <=> Glyoxylate. Glycolate + NADP+ <=> Glyoxylate + NADPH + H+ (R00465, EC 1.1.1.79). Catalysed by glyoxylate/hydroxypyruvate/2-ketogluconate reductase: tkrA; glyoxylate/hydroxypyruvate reductase: PFLU_4037.
  Glycolate <=> Glyoxylate. Glycolate + NAD+ <=> Glyoxylate + NADH + H+ (R00717, EC 1.1.1.29). Catalysed by glycerate dehydrogenase: hprA.
  Succinate <=> Succinyl-CoA. Succinyl-CoA + Acetate <=> Acetyl-CoA + Succinate (R10343, EC 2.8.3.18). Catalysed by succinyl-CoA:acetate CoA-transferase: PFLU_0110.
  Fumarate + Acetoacetate <=> 4-Fumarylacetoacetate. Acetoacetate + Fumarate <=> 4-Fumarylacetoacetate + H2O (R01364, EC 3.7.1.2). Catalysed by fumarylacetoacetase: PFLU_1026; fumarylacetoacetate (FAA) hydrolase: PFLU_1951.
  (S)-Malate <=> Glyoxylate. (S)-Malate + CoA <=> Acetyl-CoA + H2O + Glyoxylate (R00472, EC 2.3.3.9). Catalysed by malate synthase: glcB (PFLU_5623).
  Pyruvate <=> Phosphoenolpyruvate. ATP + Pyruvate <=> ADP + Phosphoenolpyruvate (R00200, EC 2.7.1.40). Catalysed by pyruvate kinase: pyk (PFLU_1799), PFLU_4949.
  Phosphonoacetaldehyde <=> Acetaldehyde. Phosphonoacetaldehyde + H2O <=> Acetaldehyde + Orthophosphate (R00747, EC 3.11.1.1). Catalysed by phosphonoacetaldehyde hydrolase: PFLU_3912.
  Pyruvate <=> Acetyl-CoA. Pyruvate + CoA + NAD+ <=> Acetyl-CoA + CO2 + NADH + H+ (R00209, EC 1.2.1.104). Catalysed by pyruvate dehydrogenase E1 component: aceE1 (PFLU_0460), PFLU_3193, PFLU_3920; dihydrolipoyl dehydrogenase: lpd (PFLU_1822), PFLU_3967; pyruvate dehydrogenase E2 component (dihydrolipoyllysine-residue acetyltransferase): aceF (PFLU_0459).
  Pyruvate + Succinate semialdehyde <=> 2,4-Dihydroxyhept-2-enedioate. Succinate semialdehyde + Pyruvate <=> 2,4-Dihydroxyhept-2-enedioate (R01647, EC 4.1.2.52). Catalysed by 4-hydroxy-2-oxoheptanedioate aldolase: PFLU_3276.
  Succinate semialdehyde <=> Succinate. Succinate semialdehyde + NAD+ + H2O <=> Succinate + NADH + H+ (R00713, EC 1.2.1.16, 1.2.1.24). Catalysed by succinate-semialdehyde dehydrogenase / glutarate-semialdehyde dehydrogenase: gabD, gabD2, PFLU_4039; succinate-semialdehyde dehydrogenase: PFLU_4212.
  Succinate semialdehyde <=> Succinate. Succinate semialdehyde + NADP+ + H2O <=> Succinate + NADPH + H+ (R00714, EC 1.2.1.16, 1.2.1.79). Catalysed by succinate-semialdehyde dehydrogenase / glutarate-semialdehyde dehydrogenase: gabD, gabD2, PFLU_4039; succinate-semialdehyde dehydrogenase: PFLU_4212.
  4-Methylcatechol <=> 3-Methyl-cis,cis-hexadienedioate. 4-Methylcatechol + Oxygen <=> 3-Methyl-cis,cis-hexadienedioate (R05299, EC 1.13.11.1). Catalysed by catechol 1,2-dioxygenase: PFLU_5190.
  3-Methyl-cis,cis-hexadienedioate <=> 3-Methylmuconolactone (R09229, EC 5.5.1.1). Catalysed by muconate cycloisomerase: PFLU_5192.
  L-Glutamate <=> L-Glutamine. 2 L-Glutamate + NADP+ <=> L-Glutamine + 2-Oxoglutarate + NADPH + H+ (R00114, EC 1.4.1.13). Catalysed by glutamate synthase (NADPH) large chain: gltB; glutamate synthase (NADPH) small chain: gltD.
  L-Glutamate <=> 2-Oxoglutarate. L-Glutamate + NAD+ + H2O <=> 2-Oxoglutarate + Ammonia + NADH + H+ (R00243, EC 1.4.1.2). Catalysed by glutamate dehydrogenase: PFLU_3504.
  2-Oxoglutarate <=> Succinyl-CoA. 2-Oxoglutarate + CoA + NAD+ <=> Succinyl-CoA + CO2 + NADH + H+ (R08549, EC 1.2.1.105). Catalysed by 2-oxoglutarate dehydrogenase E1 component: sucA (PFLU_1820); dihydrolipoyl dehydrogenase: lpd, PFLU_3967; 2-oxoglutarate dehydrogenase E2 component (dihydrolipoamide succinyltransferase): sucB (PFLU_1821).
  4-Aminobutanoate <=> Succinate semialdehyde. 4-Aminobutanoate + 2-Oxoglutarate <=> Succinate semialdehyde + L-Glutamate (R01648, EC 2.6.1.19). Catalysed by 4-aminobutyrate aminotransferase: PFLU_3096; 4-aminobutyrate aminotransferase / (S)-3-amino-2-methylpropionate transaminase / 5-aminovalerate transaminase: PFLU_1128, PFLU_4036; 5-aminovalerate/4-aminobutyrate aminotransferase: gabT.
  L-Glutamate <=> L-Glutamyl-tRNA(Glu). tRNA(Glu) + L-Glutamate + ATP <=> L-Glutamyl-tRNA(Glu) + Diphosphate + AMP (R05578, EC 6.1.1.17). Catalysed by glutamyl-tRNA synthetase: PFLU_4207.
  L-Glutamyl-tRNA(Glu) <=> (S)-4-Amino-5-oxopentanoate. L-Glutamyl-tRNA(Glu) + NADPH + H+ <=> (S)-4-Amino-5-oxopentanoate + tRNA(Glu) + NADP+ (R04109, EC 1.2.1.70). Catalysed by glutamyl-tRNA reductase: hemA (PFLU_0737).
  (S)-4-Amino-5-oxopentanoate <=> 5-Aminolevulinate. 5-Aminolevulinate <=> (S)-4-Amino-5-oxopentanoate (R02272, EC 5.4.3.8). Catalysed by glutamate-1-semialdehyde 2,1-aminomutase: PFLU_3066, hemL (PFLU_5401).
  5-Aminolevulinate <=> Porphobilinogen. 2 5-Aminolevulinate <=> Porphobilinogen + 2 H2O (R00036, EC 4.2.1.24). Catalysed by porphobilinogen synthase: hemB (PFLU_2147), hemB (PFLU_5913).
  Porphobilinogen <=> Hydroxymethylbilane. 4 Porphobilinogen + H2O <=> Hydroxymethylbilane + 4 Ammonia (R00084, EC 2.5.1.61). Catalysed by hydroxymethylbilane synthase: hemC (PFLU_5934).
  Hydroxymethylbilane <=> Uroporphyrinogen III. Hydroxymethylbilane <=> Uroporphyrinogen III + H2O (R03165, EC 4.2.1.75). Catalysed by uroporphyrinogen-III synthase: hemD (PFLU_5933).
  Uroporphyrinogen III <=> Precorrin 2. 2 S-Adenosyl-L-methionine + Uroporphyrinogen III <=> 2 S-Adenosyl-L-homocysteine + Precorrin 2 (R03194, EC 2.1.1.107). Catalysed by uroporphyrin-III C-methyltransferase / precorrin-2 dehydrogenase / sirohydrochlorin ferrochelatase: PFLU_3796; uroporphyrin-III C-methyltransferase: PFLU_4611; uroporphyrin-III C-methyltransferase: PFLU_5932.
  Precorrin 2 <=> Sirohydrochlorin. Precorrin 2 + NAD+ <=> Sirohydrochlorin + NADH + H+ (R03947, EC 1.3.1.76). Catalysed by uroporphyrin-III C-methyltransferase / precorrin-2 dehydrogenase / sirohydrochlorin ferrochelatase: PFLU_3796.
  Isocitrate <=> Glyoxylate. Isocitrate <=> Succinate + Glyoxylate (R00479, EC 4.1.3.1). Catalysed by isocitrate/methylisocitrate lyase: PFLU_3817.
  3-Phospho-D-glycerate <=> 3-Phosphonooxypyruvate. 3-Phospho-D-glycerate + NAD+ <=> 3-Phosphonooxypyruvate + NADH + H+ (R01513, EC 1.1.1.95). Catalysed by D-3-phosphoglycerate dehydrogenase / 2-oxoglutarate reductase: PFLU_2307, serA (PFLU_5829).
  D-Glyceraldehyde 3-phosphate <=> 3-Phospho-D-glycerate. D-Glyceraldehyde 3-phosphate + NADP+ + H2O <=> 3-Phospho-D-glycerate + NADPH + H+ (R01058, EC 1.2.1.9). Catalysed by glyceraldehyde-3-phosphate dehydrogenase (NADP+): PFLU_3844.
  D-Ribose 5-phosphate <=> 5-Phospho-alpha-D-ribose 1-diphosphate. ATP + D-Ribose 5-phosphate <=> AMP + 5-Phospho-alpha-D-ribose 1-diphosphate (R01049, EC 2.7.6.1). Catalysed by ribose-phosphate pyrophosphokinase: prs (PFLU_0732).
  L-Serine <=> O-Acetyl-L-serine. L-Serine + Acetyl-CoA <=> O-Acetyl-L-serine + CoA (R00586, EC 2.3.1.30). Catalysed by serine O-acetyltransferase: srpH (PFLU_0248), PFLU_4626, PFLU_5070.
  Hydrogen sulfide + O-Acetyl-L-serine <=> Acetate + L-Cysteine. O-Acetyl-L-serine + Hydrogen sulfide <=> L-Cysteine + Acetate (R00897, EC 2.5.1.47). Catalysed by cysteine synthase: PFLU_1333, cysK (PFLU_1540), PFLU_4625.
  L-Serine <=> 5,10-Methylenetetrahydromethanopterin. L-Serine + 5,6,7,8-Tetrahydromethanopterin <=> 5,10-Methylenetetrahydromethanopterin + Glycine + H2O (R09099, EC 2.1.2.1). Catalysed by glycine hydroxymethyltransferase: glyA.
  2-Phospho-D-glycerate <=> 3-Phospho-D-glycerate (R01518, EC 5.4.2.12). Catalysed by 2,3-bisphosphoglycerate-independent phosphoglycerate mutase: gpmI (PFLU_0337).
  6-Phospho-D-gluconate <=> 6-Phospho-2-dehydro-D-gluconate. 6-Phospho-D-gluconate + NAD+ <=> 6-Phospho-2-dehydro-D-gluconate + NADH + H+ (R02032, EC 1.1.1.43). Catalysed by phosphogluconate 2-dehydrogenase: PFLU_2712.
  6-Phospho-D-gluconate <=> 6-Phospho-2-dehydro-D-gluconate. 6-Phospho-D-gluconate + NADP+ <=> 6-Phospho-2-dehydro-D-gluconate + NADPH + H+ (R02034, EC 1.1.1.43). Catalysed by phosphogluconate 2-dehydrogenase: PFLU_2712.
  alpha-D-Glucose 6-phosphate <=> beta-D-Fructose 6-phosphate (R02740, EC 5.3.1.9). Catalysed by glucose-6-phosphate isomerase: PFLU_5243.
  Homogentisate <=> 4-Maleylacetoacetate. Homogentisate + Oxygen <=> 4-Maleylacetoacetate (R02519, EC 1.13.11.5). Catalysed by homogentisate 1,2-dioxygenase: hmgA (PFLU_1025).
  4-Maleylacetoacetate <=> 4-Fumarylacetoacetate (R03181, EC 5.2.1.2). Catalysed by maleylacetoacetate isomerase: PFLU_1027.
  3-Fumarylpyruvate <=> Fumarate + Pyruvate. 3-Fumarylpyruvate + H2O <=> Fumarate + Pyruvate (R01085, EC 3.7.1.20). Catalysed by fumarylpyruvate hydrolase: PFLU_2602.
  4-Hydroxybenzoate <=> Phenol. 4-Hydroxybenzoate <=> Phenol + CO2 (R01238, EC 4.1.1.61). Catalysed by flavin prenyltransferase: PFLU_5438.
  3,4-Dihydroxybenzoate <=> 3-Carboxy-cis,cis-muconate. 3,4-Dihydroxybenzoate + Oxygen <=> 3-Carboxy-cis,cis-muconate (R01631, EC 1.13.11.3). Catalysed by protocatechuate 3,4-dioxygenase, alpha subunit: pcaG (PFLU_1367); protocatechuate 3,4-dioxygenase, beta subunit: pcaH (PFLU_1366).
  4-Hydroxybenzoate <=> 3,4-Dihydroxybenzoate. 4-Hydroxybenzoate + Oxygen + NADPH + H+ <=> 3,4-Dihydroxybenzoate + NADP+ + H2O (R01298, EC 1.14.13.2). Catalysed by p-hydroxybenzoate 3-monooxygenase: pobA (PFLU_1510).
  4-Hydroxybenzoate <=> 4-Hydroxybenzoyl-CoA. 4-Hydroxybenzoyl-CoA + H2O <=> 4-Hydroxybenzoate + CoA (R01301, EC 3.1.2.23). Catalysed by 4-hydroxybenzoyl-CoA thioesterase: PFLU_4912.
  Formaldehyde <=> Formate. Formaldehyde + NAD+ + H2O <=> Formate + NADH + H+ (R00604, EC 1.2.1.46). Catalysed by glutathione-independent formaldehyde dehydrogenase: fdhA (PFLU_5646).
  S-(Hydroxymethyl)glutathione <=> S-Formylglutathione. S-(Hydroxymethyl)glutathione + NAD+ <=> S-Formylglutathione + NADH + H+ (R06983, EC 1.1.1.284). Catalysed by S-(hydroxymethyl)glutathione dehydrogenase / alcohol dehydrogenase: adhC (PFLU_1295).
  S-Formylglutathione <=> Formate. S-Formylglutathione + H2O <=> Formate + Glutathione (R00527, EC 3.1.2.12). Catalysed by S-formylglutathione hydrolase: PFLU_1296.
  Methylamine <=> N-Methyl-L-glutamate. Methylamine + L-Glutamate <=> Ammonia + N-Methyl-L-glutamate (R01586, EC 2.1.1.21). Catalysed by methylamine---glutamate N-methyltransferase subunit A: PFLU_2324; methylamine---glutamate N-methyltransferase subunit B: PFLU_2325; methylamine---glutamate N-methyltransferase subunit C: PFLU_2326.
  3-Hydroxybenzaldehyde <=> 3-Hydroxybenzoate. 3-Hydroxybenzaldehyde + NAD+ + H2O <=> 3-Hydroxybenzoate + NADH + H+ (R07667, EC 1.2.1.28). Catalysed by benzaldehyde dehydrogenase (NAD): PFLU_3306.
  4-Hydroxybenzaldehyde <=> 4-Hydroxybenzoate. 4-Hydroxybenzaldehyde + NAD+ + H2O <=> 4-Hydroxybenzoate + NADH + H+ (R01293, EC 1.2.1.28). Catalysed by benzaldehyde dehydrogenase (NAD): PFLU_3306.
  D-Gluconic acid <=> 6-Phospho-D-gluconate. ATP + D-Gluconic acid <=> ADP + 6-Phospho-D-gluconate (R01737, EC 2.7.1.12). Catalysed by gluconokinase: PFLU_4811.
  D-Gluconic acid <=> 2-Keto-D-gluconic acid. D-Gluconic acid + NADP+ <=> 2-Keto-D-gluconic acid + NADPH + H+ (R01739, EC 1.1.1.215). Catalysed by glyoxylate/hydroxypyruvate/2-ketogluconate reductase: tkrA.
  2-Keto-D-gluconic acid <=> 6-Phospho-2-dehydro-D-gluconate. ATP + 2-Keto-D-gluconic acid <=> ADP + 6-Phospho-2-dehydro-D-gluconate (R02658, EC 2.7.1.13). Catalysed by dehydrogluconokinase: PFLU_2714.
  D-Gluconic acid <=> 2-Keto-D-gluconic acid. D-Gluconic acid + FAD <=> 2-Keto-D-gluconic acid + FADH2 (R01741, EC 1.1.99.3). Catalysed by gluconate 2-dehydrogenase alpha chain: PFLU_0052; gluconate 2-dehydrogenase gamma chain: PFLU_0051; gluconate 2-dehydrogenase (acceptor) , cytochrome c subunit: adhB (PFLU_0053), PFLU_2270.
  L-Aspartate 4-semialdehyde <=> (2S,4S)-4-Hydroxy-2,3,4,5-tetrahydrodipicolinate. L-Aspartate 4-semialdehyde + Pyruvate <=> (2S,4S)-4-Hydroxy-2,3,4,5-tetrahydrodipicolinate + H2O (R10147, EC 4.3.3.7). Catalysed by 4-hydroxy-tetrahydrodipicolinate synthase: PFLU_1408, dapA (PFLU_1477), PFLU_1939, PFLU_3405.
  2-Oxohept-3-enedioate <=> 2,4-Dihydroxyhept-2-enedioate. 2-Oxohept-3-enedioate + H2O <=> 2,4-Dihydroxyhept-2-enedioate (R04132, EC 4.2.1.-). Catalysed by 2-oxo-hept-3-ene-1,7-dioate hydratase: PFLU_3275.
  3-Hydroxypimeloyl-CoA <=> 3-Oxopimeloyl-CoA. 3-Hydroxypimeloyl-CoA + NAD+ <=> 3-Oxopimeloyl-CoA + NADH + H+ (R05305, EC 1.1.1.35). Catalysed by 3-hydroxyacyl-CoA dehydrogenase / enoyl-CoA hydratase / 3-hydroxybutyryl-CoA epimerase: PFLU_4661; 3-hydroxyacyl-CoA dehydrogenase / enoyl-CoA hydratase / 3-hydroxybutyryl-CoA epimerase / enoyl-CoA isomerase: fadB.
  3-Oxopimeloyl-CoA <=> Glutaryl-CoA. 3-Oxopimeloyl-CoA + CoA <=> Glutaryl-CoA + Acetyl-CoA (R05586, EC 2.3.1.16). Catalysed by acetyl-CoA acyltransferase: faoB, PFLU_4316.
  Xanthine <=> Urate. Xanthine + NAD+ + H2O <=> Urate + NADH + H+ (R02103, EC 1.17.1.4). Catalysed by xanthine dehydrogenase YagR molybdenum-binding subunit: PFLU_5348; xanthine dehydrogenase YagS FAD-binding subunit: PFLU_5349; xanthine dehydrogenase small subunit: PFLU_4592; xanthine dehydrogenase large subunit: PFLU_4593; xanthine dehydrogenase YagT iron-sulfur-binding subunit: PFLU_5350.
  5-Hydroxyisourate <=> 5-Hydroxy-2-oxo-4-ureido-2,5-dihydro-1H-imidazole-5-carboxylate. 5-Hydroxyisourate + H2O <=> 5-Hydroxy-2-oxo-4-ureido-2,5-dihydro-1H-imidazole-5-carboxylate (R06601, EC 3.5.2.17). Catalysed by 5-hydroxyisourate hydrolase: PFLU_0193, PFLU_4358.
  (S)-Allantoin <=> Allantoate. (S)-Allantoin + H2O <=> Allantoate (R02425, EC 3.5.2.5). Catalysed by allantoinase: PFLU_4359.
  Allantoate <=> (S)-Ureidoglycolate + Urea. Allantoate + H2O <=> (S)-Ureidoglycolate + Urea (R02422, EC 3.5.3.4). Catalysed by allantoicase: PFLU_4361.
  Urea <=> HCO3- + Ammonia. Urea + 2 H2O <=> HCO3- + 2 Ammonia (R13420, EC 3.5.1.5). Catalysed by urease subunit alpha: ureC (PFLU_0578); urease subunit beta: ureB (PFLU_0579); urease subunit gamma: ureA (PFLU_0582).
  Ammonia <=> L-Glutamine. ATP + L-Glutamate + Ammonia <=> ADP + Orthophosphate + L-Glutamine (R00253, EC 6.3.1.2). Catalysed by glutamine synthetase: glnA (PFLU_0348), PFLU_1514, PFLU_2163, PFLU_2323, PFLU_3065, PFLU_5847, PFLU_5849.
  (S)-Allantoin <=> (R)(-)-Allantoin (R03925, EC 5.1.99.3). Catalysed by allantoin racemase: PFLU_4644.
  Acrylic acid <=> Propenoyl-CoA. Acetyl-CoA + Acrylic acid <=> Acetate + Propenoyl-CoA (R05509, EC 2.8.3.12). Catalysed by glutaconate CoA-transferase, subunit A: PFLU_1363; glutaconate CoA-transferase, subunit B: gctB (PFLU_1364).
  Acrylic acid <=> Acrylamide. Acrylic acid + Ammonia <=> Acrylamide + H2O (R05551, EC 3.5.1.4). Catalysed by amidase: PFLU_2536, PFLU_3208, PFLU_3262, PFLU_3453, PFLU_4778.
  Acrylamide <=> Acrylonitrile. Acrylamide <=> Acrylonitrile + H2O (R05379, EC 4.2.1.84). Catalysed by nitrile hydratase subunit alpha: PFLU_3209; nitrile hydratase subunit beta: PFLU_3210.
  3'-Phosphoadenylyl sulfate <=> Adenylyl sulfate. 3'-Phosphoadenylyl sulfate + H2O <=> Adenylyl sulfate + Orthophosphate (R00508, EC 3.1.3.7). Catalysed by 3'(2'), 5'-bisphosphate nucleotidase: PFLU_0284.
  O-Succinyl-L-homoserine + Hydrogen sulfide <=> L-Homocysteine + Succinate (R01288, EC 2.5.1.48, 2.5.1.-). Catalysed by cystathionine gamma-synthase: PFLU_3407; O-succinylhomoserine sulfhydrylase: PFLU_4182.
  Hydrogen sulfide <=> Polysulfide. n Hydrogen sulfide + n Quinone <=> Polysulfide + n Hydroquinone (R10152, EC 1.8.5.4). Catalysed by sulfide:quinone oxidoreductase: PFLU_3960.
  Thiosulfate <=> Sulfite. Thiosulfate + Cyanide ion <=> Sulfite + Thiocyanate (R01931, EC 2.8.1.1). Catalysed by thiosulfate/3-mercaptopyruvate sulfurtransferase: rhdA (PFLU_0506), PFLU_5786; thiosulfate sulfurtransferase: glpE (PFLU_5581).
  Carbamoyl phosphate <=> Ammonia + CO2. ATP + Ammonia + HCO3- <=> ADP + Carbamoyl phosphate + H2O (R00150, EC 2.7.2.2). Catalysed by carbamate kinase: PFLU_4893.
  D-Glucose 1-phosphate <=> UDP-glucose. UTP + D-Glucose 1-phosphate <=> Diphosphate + UDP-glucose (R00289, EC 2.7.7.9). Catalysed by UTP--glucose-1-phosphate uridylyltransferase: PFLU_2985.
  UDP-glucose <=> UDP-glucuronate. UDP-glucose + H2O + 2 NAD+ <=> UDP-glucuronate + 2 NADH + 2 H+ (R00286, EC 1.1.1.22). Catalysed by UDPglucose 6-dehydrogenase: PFLU_3036, udg (PFLU_3676).
  O-Phospho-L-serine <=> L-Serine. O-Phospho-L-serine + H2O <=> L-Serine + Orthophosphate (R00582, EC 3.1.3.3). Catalysed by phosphoserine phosphatase: PFLU_0504, PFLU_0853; phosphoserine / homoserine phosphotransferase: PFLU_4641.
  (R)-Lactate <=> Pyruvate. (R)-Lactate + NAD+ <=> Pyruvate + NADH + H+ (R00704, EC 1.1.1.28). Catalysed by D-lactate dehydrogenase: PFLU_3778.
  Ethanol <=> Acetaldehyde. Ethanol + NADP+ <=> Acetaldehyde + NADPH + H+ (R00746, EC 1.1.1.2). Catalysed by alcohol dehydrogenase (NADP+): PFLU_2410, PFLU_4680.
  Ethanol <=> Acetaldehyde. Ethanol + NAD+ <=> Acetaldehyde + NADH + H+ (R00754, EC 1.1.1.1). Catalysed by alcohol dehydrogenase: PFLU_4115; S-(hydroxymethyl)glutathione dehydrogenase / alcohol dehydrogenase: adhC; alcohol dehydrogenase: PFLU_1412.
  D-Fructose 1-phosphate <=> Glycerone phosphate. D-Fructose 1-phosphate <=> Glycerone phosphate + D-Glyceraldehyde (R02568, EC 4.1.2.13). Catalysed by fructose-bisphosphate aldolase, class II: fbA.
  alpha-D-Glucose <=> beta-D-Glucose (R01602, EC 5.1.3.3). Catalysed by aldose 1-epimerase: PFLU_2375, PFLU_3954.
  beta-D-Glucose <=> D-Glucono-1,5-lactone. beta-D-Glucose + NAD+ <=> D-Glucono-1,5-lactone + NADH + H+ (R01520, EC 1.1.1.47). Catalysed by glucose 1-dehydrogenase: PFLU_2089.
  D-Glucono-1,5-lactone <=> D-Gluconic acid. D-Glucono-1,5-lactone + H2O <=> D-Gluconic acid (R01519, EC 3.1.1.17). Catalysed by gluconolactonase: PFLU_1948, PFLU_3458.
  beta-D-Glucose <=> D-Glucono-1,5-lactone. beta-D-Glucose + NADP+ <=> D-Glucono-1,5-lactone + NADPH + H+ (R01521, EC 1.1.1.47). Catalysed by glucose 1-dehydrogenase: PFLU_2089.
